Pathway: Metabolic pathways - Streptococcus sanguinis (part 2 of 5)
KEGG pathway ssa01100
Organism: Streptococcus sanguinis (Prokaryotes > Bacteria > Bacilli > Streptococcus)
Derived from the reference map by orthology, which does not show that the pathway is active here.

Tryptophan biosynthesis, chorismate => tryptophan (module M00023, complete in this genome):
4. 1-(2-Carboxyphenylamino)-1-deoxy-D-ribulose 5-phosphate <=> Indoleglycerol phosphate. 1-(2-Carboxyphenylamino)-1-deoxy-D-ribulose 5-phosphate <=> Indoleglycerol phosphate + CO2 + H2O (R03508, EC 4.1.1.48). Catalysed by indole-3-glycerol phosphate synthase: trpC (SSA_0635).
5. Indoleglycerol phosphate <=> L-Tryptophan. L-Serine + Indoleglycerol phosphate <=> L-Tryptophan + D-Glyceraldehyde 3-phosphate + H2O (R02722, EC 4.2.1.20). Catalysed by tryptophan synthase alpha chain: trpA (SSA_0638); tryptophan synthase beta chain: trpB2 (SSA_0631), trpB (SSA_0637).

Ornithine biosynthesis, glutamate => ornithine (module M00028, complete in this genome):
1. L-Glutamate <=> N-Acetyl-L-glutamate. Acetyl-CoA + L-Glutamate <=> CoA + N-Acetyl-L-glutamate (R00259, EC 2.3.1.1). Catalysed by glutamate N-acetyltransferase / amino-acid N-acetyltransferase: argJ (SSA_0758).
2. N-Acetyl-L-glutamate <=> N-Acetyl-L-glutamate 5-phosphate. ATP + N-Acetyl-L-glutamate <=> ADP + N-Acetyl-L-glutamate 5-phosphate (R02649, EC 2.7.2.8). Catalysed by acetylglutamate kinase: argB (SSA_0759).
3. N-Acetyl-L-glutamate 5-phosphate <=> N-Acetyl-L-glutamate 5-semialdehyde. N-Acetyl-L-glutamate 5-semialdehyde + Orthophosphate + NADP+ <=> N-Acetyl-L-glutamate 5-phosphate + NADPH + H+ (R03443, EC 1.2.1.38). Catalysed by N-acetyl-gamma-glutamyl-phosphate reductase: argC (SSA_0757).
4. N-Acetyl-L-glutamate 5-semialdehyde <=> N-Acetylornithine. N-Acetylornithine + 2-Oxoglutarate <=> N-Acetyl-L-glutamate 5-semialdehyde + L-Glutamate (R02283, EC 2.6.1.11). Catalysed by acetylornithine/N-succinyldiaminopimelate aminotransferase: SSA_0760.
5. N-Acetylornithine <=> L-Ornithine. N-Acetylornithine + L-Glutamate <=> L-Ornithine + N-Acetyl-L-glutamate (R02282, EC 2.3.1.35). Catalysed by glutamate N-acetyltransferase / amino-acid N-acetyltransferase: argJ.

Histidine degradation, histidine => N-formiminoglutamate => glutamate (module M00045, complete in this genome):
1. L-Histidine <=> Urocanate. L-Histidine <=> Urocanate + Ammonia (R01168, EC 4.3.1.3). Catalysed by histidine ammonia-lyase: hutH (SSA_0429).
2. Urocanate <=> 4-Imidazolone-5-propanoate. 4-Imidazolone-5-propanoate <=> Urocanate + H2O (R02914, EC 4.2.1.49). Catalysed by urocanate hydratase: hutU (SSA_0435).
3. 4-Imidazolone-5-propanoate <=> N-Formimino-L-glutamate. 4-Imidazolone-5-propanoate + H2O <=> N-Formimino-L-glutamate (R02288, EC 3.5.2.7). Catalysed by imidazolonepropionase: hutI (SSA_0436).
4. N-Formimino-L-glutamate <=> N-Formyl-L-glutamate. Reaction R02286. No gene is listed for this step.
5. N-Formyl-L-glutamate <=> L-Glutamate. Reaction R00525. No gene is listed for this step.
  Alternative to steps 4-5: N-Formimino-L-glutamate <=> L-Glutamate. N-Formimino-L-glutamate + H2O <=> L-Glutamate + Formamide (R02285, EC 3.5.3.8). Catalysed by formiminoglutamase: hutG (SSA_0428). Alternatively: 5-Formiminotetrahydrofolate + L-Glutamate <=> Tetrahydrofolate + N-Formimino-L-glutamate (R02287, EC 2.1.2.5). Catalysed by glutamate formiminotransferase / 5-formyltetrahydrofolate cyclo-ligase: SSA_0434.

Pentose phosphate pathway, oxidative phase, glucose-6P => ribulose-5P (module M00006, complete in this genome):
1. beta-D-Glucose 6-phosphate <=> D-Glucono-1,5-lactone 6-phosphate. beta-D-Glucose 6-phosphate + NADP+ <=> D-Glucono-1,5-lactone 6-phosphate + NADPH + H+ (R02736, EC 1.1.1.363, 1.1.1.49). Catalysed by glucose-6-phosphate 1-dehydrogenase: gdh (SSA_1555). Alternatively: beta-D-Glucose 6-phosphate + NAD+ <=> D-Glucono-1,5-lactone 6-phosphate + NADH + H+ (R10907, EC 1.1.1.363). Catalysed by glucose-6-phosphate 1-dehydrogenase: gdh.
2. D-Glucono-1,5-lactone 6-phosphate <=> 6-Phospho-D-gluconate. D-Glucono-1,5-lactone 6-phosphate + H2O <=> 6-Phospho-D-gluconate (R02035, EC 3.1.1.31). Catalysed by 6-phosphogluconolactonase: SSA_0891.
3. 6-Phospho-D-gluconate <=> D-Ribulose 5-phosphate. 6-Phospho-D-gluconate + NADP+ <=> D-Ribulose 5-phosphate + CO2 + NADPH + H+ (R01528, EC 1.1.1.44). Catalysed by 6-phosphogluconate dehydrogenase: gnd (SSA_1811). Alternatively: 6-Phospho-D-gluconate + NAD+ <=> D-Ribulose 5-phosphate + CO2 + NADH + H+ (R10221, EC 1.1.1.343). Catalysed by 6-phosphogluconate dehydrogenase: gnd.

Ascorbate degradation, ascorbate => D-xylulose-5P (module M00550, complete in this genome):
1. Ascorbate <=> L-Ascorbate 6-phosphate. Protein N(pi)-phospho-L-histidine + Ascorbate <=> Protein histidine + L-Ascorbate 6-phosphate (R07671, EC 2.7.1.194). Catalysed by ascorbate PTS system EIIA or EIIAB component: ptxA (SSA_2091); ascorbate PTS system EIIB component: ptxB (SSA_2092); ascorbate PTS system EIIC component: sgaT (SSA_2093).
2. L-Ascorbate 6-phosphate <=> 3-Dehydro-L-gulonate 6-phosphate. L-Ascorbate 6-phosphate + H2O <=> 3-Dehydro-L-gulonate 6-phosphate (R07677, EC 3.1.1.-). Catalysed by L-ascorbate 6-phosphate lactonase: SSA_2076.
3. 3-Dehydro-L-gulonate 6-phosphate <=> L-Xylulose 5-phosphate. 3-Dehydro-L-gulonate 6-phosphate + H+ <=> L-Xylulose 5-phosphate + CO2 (R07125, EC 4.1.1.85). Catalysed by 3-dehydro-L-gulonate-6-phosphate decarboxylase: sgh (SSA_2090).
4. L-Xylulose 5-phosphate <=> L-Ribulose 5-phosphate. L-Ribulose 5-phosphate <=> L-Xylulose 5-phosphate (R03244, EC 5.1.3.22). Catalysed by L-ribulose-5-phosphate 3-epimerase: sga (SSA_2089).
5. L-Ribulose 5-phosphate <=> D-Xylulose 5-phosphate (R05850, EC 5.1.3.4). Catalysed by L-ribulose-5-phosphate 4-epimerase: araD (SSA_2088).

C1-unit interconversion, prokaryotes (module M00140, complete in this genome):
1. Tetrahydrofolate <=> 5,10-Methylenetetrahydrofolate. 5,10-Methylenetetrahydrofolate + Glycine + H2O <=> Tetrahydrofolate + L-Serine (R00945, EC 2.1.2.1). Catalysed by glycine hydroxymethyltransferase: glyA (SSA_1155).
2. 5,10-Methylenetetrahydrofolate <=> 5,10-Methenyltetrahydrofolate. 5,10-Methylenetetrahydrofolate + NADP+ <=> 5,10-Methenyltetrahydrofolate + NADPH (R01220, EC 1.5.1.5). Catalysed by methylenetetrahydrofolate dehydrogenase (NADP+) / methenyltetrahydrofolate cyclohydrolase: folD (SSA_0671).
3. 5,10-Methenyltetrahydrofolate <=> 10-Formyltetrahydrofolate. 5,10-Methenyltetrahydrofolate + H2O <=> 10-Formyltetrahydrofolate + H+ (R01655, EC 3.5.4.9). Catalysed by methylenetetrahydrofolate dehydrogenase (NADP+) / methenyltetrahydrofolate cyclohydrolase: folD; methenyltetrahydrofolate cyclohydrolase: SSA_0433.
4. 10-Formyltetrahydrofolate <=> Tetrahydrofolate. Tetrahydrofolate + Formate + ATP <=> ADP + Orthophosphate + 10-Formyltetrahydrofolate (R00943, EC 6.3.4.3). Catalysed by formate--tetrahydrofolate ligase: SSA_0432, fhs (SSA_1200).

Coenzyme A biosynthesis, pantothenate => CoA (module M00120, complete in this genome):
1. Pantothenate <=> D-4'-Phosphopantothenate. ATP + Pantothenate <=> ADP + D-4'-Phosphopantothenate (R03018, EC 2.7.1.33). Catalysed by type I pantothenate kinase: coaA (SSA_1033).
2. D-4'-Phosphopantothenate <=> (R)-4'-Phosphopantothenoyl-L-cysteine. CTP + D-4'-Phosphopantothenate + L-Cysteine <=> CMP + Diphosphate + (R)-4'-Phosphopantothenoyl-L-cysteine (R04231, EC 6.3.2.5). Catalysed by phosphopantothenate---cysteine ligase (CTP): SSA_1201.
3. (R)-4'-Phosphopantothenoyl-L-cysteine <=> Pantetheine 4'-phosphate. (R)-4'-Phosphopantothenoyl-L-cysteine <=> Pantetheine 4'-phosphate + CO2 (R03269, EC 4.1.1.36). Catalysed by phosphopantothenoylcysteine decarboxylase: dfp (SSA_1202).
4. Pantetheine 4'-phosphate <=> Dephospho-CoA. ATP + Pantetheine 4'-phosphate <=> Diphosphate + Dephospho-CoA (R03035, EC 2.7.7.3). Catalysed by pantetheine-phosphate adenylyltransferase: kdtB (SSA_0625).
5. Dephospho-CoA <=> CoA. ATP + Dephospho-CoA <=> ADP + CoA (R00130, EC 2.7.1.24). Catalysed by dephospho-CoA kinase: coaE (SSA_1606).

Galactose degradation, Leloir pathway, galactose => alpha-D-glucose-1P (module M00632, complete in this genome):
1. D-Galactose <=> alpha-D-Galactose (R10619, EC 5.1.3.3). Catalysed by aldose 1-epimerase: galM (SSA_0062).
2. alpha-D-Galactose <=> alpha-D-Galactose 1-phosphate. ATP + alpha-D-Galactose <=> ADP + alpha-D-Galactose 1-phosphate (R01092, EC 2.7.1.6). Catalysed by galactokinase: galK (SSA_1008).
3. alpha-D-Galactose 1-phosphate + UDP-glucose <=> UDP-alpha-D-galactose + D-Glucose 1-phosphate. UDP-glucose + alpha-D-Galactose 1-phosphate <=> D-Glucose 1-phosphate + UDP-alpha-D-galactose (R00955, EC 2.7.7.12). Catalysed by UDPglucose--hexose-1-phosphate uridylyltransferase: galT (SSA_1009).
4. UDP-alpha-D-galactose <=> UDP-glucose. UDP-glucose <=> UDP-alpha-D-galactose (R00291, EC 5.1.3.2). Catalysed by UDP-glucose 4-epimerase: galE (SSA_1010).

Leucine biosynthesis, 2-oxoisovalerate => 2-oxoisocaproate (module M00432, complete in this genome):
1. 3-Methyl-2-oxobutanoic acid + Acetyl-CoA <=> alpha-Isopropylmalate. alpha-Isopropylmalate + CoA <=> Acetyl-CoA + 3-Methyl-2-oxobutanoic acid + H2O (R01213, EC 2.3.3.13). Catalysed by 2-isopropylmalate synthase: leuA (SSA_0975).
2. alpha-Isopropylmalate => (2R,3S)-3-Isopropylmalate. alpha-Isopropylmalate <=> 2-Isopropylmaleate + H2O (R03968, EC 4.2.1.33). Catalysed by 3-isopropylmalate/(R)-2-methylmalate dehydratase large subunit: leuC (SSA_0980); 3-isopropylmalate/(R)-2-methylmalate dehydratase small subunit: leuD (SSA_0981). Then: (2R,3S)-3-Isopropylmalate <=> 2-Isopropylmaleate + H2O (R04001, EC 4.2.1.33). Catalysed by 3-isopropylmalate/(R)-2-methylmalate dehydratase large subunit: leuC; 3-isopropylmalate/(R)-2-methylmalate dehydratase small subunit: leuD.
3. (2R,3S)-3-Isopropylmalate <=> 4-Methyl-2-oxopentanoate. (2R,3S)-3-Isopropylmalate + NAD+ <=> (2S)-2-Isopropyl-3-oxosuccinate + NADH + H+ (R04426, EC 1.1.1.85). Catalysed by 3-isopropylmalate dehydrogenase: leuB (SSA_0977). Then: 4-Methyl-2-oxopentanoate + CO2 <=> (2S)-2-Isopropyl-3-oxosuccinate (R01652). Non-enzymatic.

Fatty acid biosynthesis, initiation (module M00082, complete in this genome):
1. Acetyl-CoA <=> Malonyl-CoA. ATP + Acetyl-CoA + HCO3- <=> ADP + Orthophosphate + Malonyl-CoA (R00742, EC 6.4.1.2). Catalysed by acetyl-CoA carboxylase, biotin carboxylase subunit: accC (SSA_1932); acetyl-CoA carboxylase carboxyl transferase subunit alpha: accA (SSA_1930); acetyl-CoA carboxylase carboxyl transferase subunit beta: accD (SSA_1931); acetyl-CoA carboxylase biotin carboxyl carrier protein: accB (SSA_1934).
2. Malonyl-CoA <=> Malonyl-[acyl-carrier protein]. Malonyl-CoA + Acyl-carrier protein <=> CoA + Malonyl-[acyl-carrier protein] (R01626, EC 2.3.1.39). Catalysed by [acyl-carrier-protein] S-malonyltransferase: fabD (SSA_1937).
3. From the substrate of step 1: Acetyl-CoA <=> Acetyl-[acyl-carrier protein]. Reaction R01624. No gene is listed for this step.
4. Acetyl-[acyl-carrier protein] + Malonyl-[acyl-carrier protein] <=> Acetoacetyl-[acp]. Reaction R04355 (fabF), as in step 1 of module M00083.
  Alternative to steps 3-4: Acetyl-CoA + Malonyl-[acyl-carrier protein] <=> Acetoacetyl-[acp]. Acetyl-CoA + Malonyl-[acyl-carrier protein] <=> Acetoacetyl-[acp] + CoA + CO2 (R10707, EC 2.3.1.180). Catalysed by 3-oxoacyl-[acyl-carrier-protein] synthase III: fabH (SSA_1940), SSA_2346.

dTDP-L-Rha biosynthesis, Glc-1P => dTDP-L-Rha (module M00793, complete in this genome):
1. D-Glucose 1-phosphate <=> dTDP-glucose. dTTP + D-Glucose 1-phosphate <=> Diphosphate + dTDP-glucose (R02328, EC 2.7.7.24). Catalysed by glucose-1-phosphate thymidylyltransferase: rmlA (SSA_1411).
2. dTDP-glucose <=> dTDP-4-oxo-6-deoxy-D-glucose. dTDP-glucose <=> dTDP-4-oxo-6-deoxy-D-glucose + H2O (R06513, EC 4.2.1.46). Catalysed by dTDP-glucose 4,6-dehydratase: rmlB (SSA_1409).
3. dTDP-4-oxo-6-deoxy-D-glucose <=> dTDP-4-dehydro-beta-L-rhamnose (R06514, EC 5.1.3.13). Catalysed by dTDP-4-dehydrorhamnose 3,5-epimerase: rmlC (SSA_1410).
4. dTDP-4-dehydro-beta-L-rhamnose <=> dTDP-L-rhamnose. dTDP-L-rhamnose + NADP+ <=> dTDP-4-dehydro-beta-L-rhamnose + NADPH + H+ (R02777, EC 1.1.1.133). Catalysed by dTDP-4-dehydrorhamnose reductase: rmlD (SSA_0858).

Glycogen biosynthesis, glucose-1P => glycogen/starch (module M00854, complete in this genome):
1. D-Glucose 1-phosphate <=> UDP-glucose. UTP + D-Glucose 1-phosphate <=> Diphosphate + UDP-glucose (R00289, EC 2.7.7.9). Catalysed by UTP--glucose-1-phosphate uridylyltransferase: galU (SSA_2169).
2. UDP-glucose <=> Amylose. Reaction R00292. No gene is listed for this step.
3. From the substrate of step 1: D-Glucose 1-phosphate <=> ADP-glucose. ATP + D-Glucose 1-phosphate <=> Diphosphate + ADP-glucose (R00948, EC 2.7.7.27). Catalysed by glucose-1-phosphate adenylyltransferase: glgC (SSA_0776), glgD (SSA_0777).
4. ADP-glucose <=> Amylose. ADP-glucose + Amylose <=> ADP + Amylose (R02421, EC 2.4.1.21). Catalysed by starch synthase: glgA (SSA_0778).
5. Amylose <=> Starch (R02110, EC 2.4.1.18). Catalysed by 1,4-alpha-glucan branching enzyme: glgB (SSA_0775).

Serine biosynthesis, glycerate-3P => serine (module M00020, complete in this genome):
1. 3-Phospho-D-glycerate <=> 3-Phosphonooxypyruvate. 3-Phospho-D-glycerate + NAD+ <=> 3-Phosphonooxypyruvate + NADH + H+ (R01513, EC 1.1.1.95). Catalysed by D-3-phosphoglycerate dehydrogenase / 2-oxoglutarate reductase: serA (SSA_1713).
2. 3-Phosphonooxypyruvate <=> O-Phospho-L-serine. O-Phospho-L-serine + 2-Oxoglutarate <=> 3-Phosphonooxypyruvate + L-Glutamate (R04173, EC 2.6.1.52). Catalysed by phosphoserine aminotransferase: serC (SSA_1715).
3. O-Phospho-L-serine <=> L-Serine. O-Phospho-L-serine + H2O <=> L-Serine + Orthophosphate (R00582, EC 3.1.3.3). Catalysed by phosphoserine phosphatase: serB (SSA_0882).

C10-C20 isoprenoid biosynthesis, bacteria (module M00364, complete in this genome):
1. Dimethylallyl diphosphate + Isopentenyl diphosphate <=> Geranyl diphosphate. Dimethylallyl diphosphate + Isopentenyl diphosphate <=> Diphosphate + Geranyl diphosphate (R01658, EC 2.5.1.1). Catalysed by geranylgeranyl diphosphate synthase, type II: ispA (SSA_0676).
2. Geranyl diphosphate + Isopentenyl diphosphate <=> trans,trans-Farnesyl diphosphate. Geranyl diphosphate + Isopentenyl diphosphate <=> Diphosphate + trans,trans-Farnesyl diphosphate (R02003, EC 2.5.1.10). Catalysed by geranylgeranyl diphosphate synthase, type II: ispA.
3. trans,trans-Farnesyl diphosphate + Isopentenyl diphosphate <=> Geranylgeranyl diphosphate. trans,trans-Farnesyl diphosphate + Isopentenyl diphosphate <=> Diphosphate + Geranylgeranyl diphosphate (R02061, EC 2.5.1.29). Catalysed by geranylgeranyl diphosphate synthase, type II: ispA.

Proline biosynthesis, glutamate => proline (module M00015, complete in this genome):
1. L-Glutamate <=> L-Glutamyl 5-phosphate. ATP + L-Glutamate <=> ADP + L-Glutamyl 5-phosphate (R00239, EC 2.7.2.11). Catalysed by glutamate 5-kinase: proB (SSA_1072).
2. L-Glutamyl 5-phosphate <=> L-Glutamate 5-semialdehyde. L-Glutamate 5-semialdehyde + Orthophosphate + NADP+ <=> L-Glutamyl 5-phosphate + NADPH + H+ (R03313, EC 1.2.1.41). Catalysed by glutamate-5-semialdehyde dehydrogenase: proA (SSA_1073).
3. L-Glutamate 5-semialdehyde <=> (S)-1-Pyrroline-5-carboxylate. L-Glutamate 5-semialdehyde <=> (S)-1-Pyrroline-5-carboxylate + H2O (R03314). Non-enzymatic.
4. (S)-1-Pyrroline-5-carboxylate <=> L-Proline. L-Proline + NADP+ <=> (S)-1-Pyrroline-5-carboxylate + NADPH + H+ (R01251, EC 1.5.1.2). Catalysed by pyrroline-5-carboxylate reductase: proC (SSA_1074).

Phosphatidylethanolamine (PE) biosynthesis, PA => PS => PE (module M00093, complete in this genome):
1. Phosphatidate <=> CDP-diacylglycerol. CTP + Phosphatidate <=> Diphosphate + CDP-diacylglycerol (R01799, EC 2.7.7.41). Catalysed by phosphatidate cytidylyltransferase: cdsA (SSA_2072).
2. CDP-diacylglycerol <=> Phosphatidylserine. CDP-diacylglycerol + L-Serine <=> CMP + Phosphatidylserine (R01800, EC 2.7.8.8). Catalysed by CDP-diacylglycerol---serine O-phosphatidyltransferase: SSA_1013.
3. Phosphatidylserine <=> Phosphatidylethanolamine. Phosphatidylserine <=> Phosphatidylethanolamine + CO2 (R02055, EC 4.1.1.65). Catalysed by phosphatidylserine decarboxylase: SSA_1014.

Arginine biosynthesis, ornithine => arginine (module M00844, complete in this genome):
1. Carbamoyl phosphate + L-Ornithine <=> L-Citrulline. Carbamoyl phosphate + L-Ornithine <=> Orthophosphate + L-Citrulline (R01398, EC 2.1.3.3). Catalysed by ornithine carbamoyltransferase: arc (SSA_0738).
2. L-Citrulline + L-Aspartate <=> N-(L-Arginino)succinate. ATP + L-Citrulline + L-Aspartate <=> AMP + Diphosphate + N-(L-Arginino)succinate (R01954, EC 6.3.4.5). Catalysed by argininosuccinate synthase: argG (SSA_2142).
3. N-(L-Arginino)succinate <=> L-Arginine + Fumarate. N-(L-Arginino)succinate <=> Fumarate + L-Arginine (R01086, EC 4.3.2.1). Catalysed by argininosuccinate lyase: argH (SSA_2141).

Cysteine biosynthesis, serine => cysteine (module M00021, complete in this genome):
1. L-Serine <=> O-Acetyl-L-serine. L-Serine + Acetyl-CoA <=> O-Acetyl-L-serine + CoA (R00586, EC 2.3.1.30). Catalysed by serine O-acetyltransferase: cysE (SSA_2048).
2. O-Acetyl-L-serine + Hydrogen sulfide <=> L-Cysteine. O-Acetyl-L-serine + Hydrogen sulfide <=> L-Cysteine + Acetate (R00897, EC 2.5.1.47). Catalysed by cysteine synthase: cysK (SSA_1839).

Phosphate acetyltransferase-acetate kinase pathway, acetyl-CoA => acetate (module M00579, complete in this genome):
1. Acetyl-CoA <=> Acetyl phosphate. Acetyl-CoA + Orthophosphate <=> CoA + Acetyl phosphate (R00230, EC 2.3.1.8). Catalysed by phosphate acetyltransferase: pta (SSA_1207).
2. Acetyl phosphate <=> Acetate. ATP + Acetate <=> ADP + Acetyl phosphate (R00315, EC 2.7.2.1). Catalysed by acetate kinase: ackA (SSA_0192).

Glycogen degradation, glycogen => glucose-6P (module M00855, complete in this genome):
1. Starch <=> D-Glucose 1-phosphate. Starch + Orthophosphate <=> Amylose + D-Glucose 1-phosphate (R02111, EC 2.4.1.1). Catalysed by glycogen phosphorylase: glgP (SSA_0779), malP (SSA_2265); 4-alpha-glucanotransferase: malQ (SSA_2266); pullulanase: pulI (SSA_1482), pulA (SSA_2268).
2. D-Glucose 1-phosphate <=> D-Glucose 6-phosphate (R08639, EC 5.4.2.2). Catalysed by phosphoglucomutase: pgm (SSA_1204).

Tetrahydrofolate biosynthesis, GTP => THF (module M00126, partly present):
1. GTP <=> Formamidopyrimidine nucleoside triphosphate. GTP + H2O <=> Formamidopyrimidine nucleoside triphosphate (R00428, EC 3.5.4.16). Catalysed by GTP cyclohydrolase IA: folE (SSA_0199).
2. Formamidopyrimidine nucleoside triphosphate <=> 2,5-Diaminopyrimidine nucleoside triphosphate. Formamidopyrimidine nucleoside triphosphate + H2O <=> 2,5-Diaminopyrimidine nucleoside triphosphate + Formate (R05046, EC 3.5.4.16). Catalysed by GTP cyclohydrolase IA: folE.
3. 2,5-Diaminopyrimidine nucleoside triphosphate <=> 2,5-Diamino-6-(5'-triphosphoryl-3',4'-trihydroxy-2'-oxopentyl)-amino-4-oxopyrimidine (R05048, EC 3.5.4.16). Catalysed by GTP cyclohydrolase IA: folE.
4. 2,5-Diamino-6-(5'-triphosphoryl-3',4'-trihydroxy-2'-oxopentyl)-amino-4-oxopyrimidine <=> 7,8-Dihydroneopterin 3'-triphosphate. 7,8-Dihydroneopterin 3'-triphosphate + H2O <=> 2,5-Diamino-6-(5'-triphosphoryl-3',4'-trihydroxy-2'-oxopentyl)-amino-4-oxopyrimidine (R04639, EC 3.5.4.16). Catalysed by GTP cyclohydrolase IA: folE.
5. 7,8-Dihydroneopterin 3'-triphosphate <=> Dihydroneopterin phosphate. 7,8-Dihydroneopterin 3'-triphosphate + H2O <=> Dihydroneopterin phosphate + Diphosphate (R04638, EC 3.6.1.67). Catalysed by dihydroneopterin triphosphate diphosphatase: SSA_0854.
6. Dihydroneopterin phosphate <=> 7,8-Dihydroneopterin. Reaction R04621. No gene is listed for this step.
7. 7,8-Dihydroneopterin <=> 6-(Hydroxymethyl)-7,8-dihydropterin. 7,8-Dihydroneopterin <=> Glycolaldehyde + 6-(Hydroxymethyl)-7,8-dihydropterin (R03504, EC 4.1.2.25). Catalysed by dihydroneopterin aldolase / 2-amino-4-hydroxy-6-hydroxymethyldihydropteridine diphosphokinase: folK (SSA_0200).
8. 6-(Hydroxymethyl)-7,8-dihydropterin <=> 6-Hydroxymethyl-7,8-dihydropterin diphosphate. ATP + 6-(Hydroxymethyl)-7,8-dihydropterin <=> AMP + 6-Hydroxymethyl-7,8-dihydropterin diphosphate (R03503, EC 2.7.6.3). Catalysed by dihydroneopterin aldolase / 2-amino-4-hydroxy-6-hydroxymethyldihydropteridine diphosphokinase: folK.
9. From the product of step 7: 6-(Hydroxymethyl)-7,8-dihydropterin <=> Dihydropteroate. 6-(Hydroxymethyl)-7,8-dihydropterin + 4-Aminobenzoate <=> Dihydropteroate + H2O (R03066, EC 2.5.1.15). Catalysed by dihydropteroate synthase: folP (SSA_0197).
10. From the product of step 8: 6-Hydroxymethyl-7,8-dihydropterin diphosphate <=> Dihydropteroate. 6-Hydroxymethyl-7,8-dihydropterin diphosphate + 4-Aminobenzoate <=> Diphosphate + Dihydropteroate (R03067, EC 2.5.1.15). Catalysed by dihydropteroate synthase: folP.
11. Dihydropteroate <=> Dihydrofolate. ATP + Dihydropteroate + L-Glutamate <=> ADP + Orthophosphate + Dihydrofolate (R02237, EC 6.3.2.12, 6.3.2.17). Catalysed by dihydrofolate synthase / folylpolyglutamate synthase: SSA_0198, SSA_2237.
12. Dihydrofolate <=> Tetrahydrofolate. Tetrahydrofolate + NAD+ <=> Dihydrofolate + NADH + H+ (R00936, EC 1.5.1.3). Catalysed by dihydrofolate reductase: dfrA (SSA_1092). Alternatively: Tetrahydrofolate + NADP+ <=> Dihydrofolate + NADPH + H+ (R00939, EC 1.5.1.3). Catalysed by dihydrofolate reductase: dfrA.

Pentose phosphate pathway (Pentose phosphate cycle) (module M00004, partly present):
1. beta-D-Glucose 6-phosphate <=> D-Glucono-1,5-lactone 6-phosphate. Reaction R02736 (gdh), as in step 1 of module M00006. Alternatively: Reaction R10907 (gdh), as in step 1 of module M00006.
2. D-Glucono-1,5-lactone 6-phosphate <=> 6-Phospho-D-gluconate. Reaction R02035 (SSA_0891), as in step 2 of module M00006.
3. 6-Phospho-D-gluconate <=> D-Ribulose 5-phosphate. Reaction R01528 (gnd), as in step 3 of module M00006. Alternatively: Reaction R10221 (gnd), as in step 3 of module M00006.
4. D-Ribulose 5-phosphate <=> D-Xylulose 5-phosphate (R01529, EC 5.1.3.1). Catalysed by ribulose-phosphate 3-epimerase: rpe (SSA_2119).
5. From the product of step 3: D-Ribulose 5-phosphate <=> D-Ribose 5-phosphate. D-Ribose 5-phosphate <=> D-Ribulose 5-phosphate (R01056, EC 5.3.1.6). Catalysed by ribose 5-phosphate isomerase A: rpiA (SSA_1261).
6. D-Ribose 5-phosphate + D-Xylulose 5-phosphate <=> Sedoheptulose 7-phosphate + D-Glyceraldehyde 3-phosphate. Sedoheptulose 7-phosphate + D-Glyceraldehyde 3-phosphate <=> D-Ribose 5-phosphate + D-Xylulose 5-phosphate (R01641, EC 2.2.1.1). Catalysed by transketolase: tkt (SSA_2075).
7. Sedoheptulose 7-phosphate + D-Glyceraldehyde 3-phosphate <=> D-Erythrose 4-phosphate + D-Fructose 6-phosphate. Reaction R08575. No gene is listed for this step.
8. D-Erythrose 4-phosphate + D-Xylulose 5-phosphate <=> D-Fructose 6-phosphate + D-Glyceraldehyde 3-phosphate. D-Fructose 6-phosphate + D-Glyceraldehyde 3-phosphate <=> D-Erythrose 4-phosphate + D-Xylulose 5-phosphate (R01067, EC 2.2.1.1). Catalysed by transketolase: tkt.
9. D-Fructose 6-phosphate <=> alpha-D-Glucose 6-phosphate. Reaction R13199 (pgi), as in step 2 of module M00001.
10. alpha-D-Glucose 6-phosphate <=> beta-D-Glucose 6-phosphate (R02739, EC 5.3.1.9). Catalysed by glucose-6-phosphate isomerase: pgi.

Reductive pentose phosphate cycle (Calvin cycle) (module M00165, partly present):
1. CO2 + D-Ribulose 1,5-bisphosphate <=> 3-Phospho-D-glycerate. Reaction R00024. No gene is listed for this step.
2. 3-Phospho-D-glycerate <=> 3-Phospho-D-glyceroyl phosphate. Reaction R01512 (pgk), as in step 7 of module M00001.
3. 3-Phospho-D-glyceroyl phosphate <=> D-Glyceraldehyde 3-phosphate. Reaction R01061 (gapA), as in step 6 of module M00001.
4. D-Glyceraldehyde 3-phosphate <=> Glycerone phosphate. Reaction R01015 (tpi), as in step 5 of module M00001.
5. D-Glyceraldehyde 3-phosphate + Glycerone phosphate <=> D-Fructose 1,6-bisphosphate. Reaction R01068 (fba), as in step 4 of module M00001.
6. D-Fructose 1,6-bisphosphate <=> D-Fructose 6-phosphate. D-Fructose 1,6-bisphosphate + H2O <=> D-Fructose 6-phosphate + Orthophosphate (R00762, EC 3.1.3.11). Catalysed by fructose-1,6-bisphosphatase III: SSA_1056.
7. D-Fructose 6-phosphate + D-Glyceraldehyde 3-phosphate <=> D-Erythrose 4-phosphate + D-Xylulose 5-phosphate. Reaction R01067 (tkt), as in step 8 of module M00004.
8. D-Erythrose 4-phosphate + Glycerone phosphate <=> Sedoheptulose 1,7-bisphosphate. Sedoheptulose 1,7-bisphosphate <=> Glycerone phosphate + D-Erythrose 4-phosphate (R01829, EC 4.1.2.13). Catalysed by fructose-bisphosphate aldolase, class II: fba.
9. From the product of step 7: D-Erythrose 4-phosphate + D-Fructose 6-phosphate <=> Sedoheptulose 7-phosphate + D-Glyceraldehyde 3-phosphate. Reaction R08575. No gene is listed for this step.
10. From the product of step 8: Sedoheptulose 1,7-bisphosphate <=> Sedoheptulose 7-phosphate. Reaction R01845. No gene is listed for this step.
11. Sedoheptulose 7-phosphate + D-Glyceraldehyde 3-phosphate <=> D-Ribose 5-phosphate + D-Xylulose 5-phosphate. Reaction R01641 (tkt), as in step 6 of module M00004.
12. D-Ribose 5-phosphate <=> D-Ribulose 5-phosphate. Reaction R01056 (rpiA), as in step 5 of module M00004.
13. From the product of step 11: D-Xylulose 5-phosphate <=> D-Ribulose 5-phosphate. Reaction R01529 (rpe), as in step 4 of module M00004.
14. D-Ribulose 5-phosphate <=> D-Ribulose 1,5-bisphosphate. Reaction R01523. No gene is listed for this step.

Lysine biosynthesis, succinyl-DAP pathway, aspartate => lysine (module M00016, partly present):
1. L-Aspartate <=> 4-Phospho-L-aspartate. Reaction R00480 (lysC), as in step 1 of module M00017.
2. 4-Phospho-L-aspartate <=> L-Aspartate 4-semialdehyde. Reaction R02291 (asd), as in step 2 of module M00017.
3. L-Aspartate 4-semialdehyde <=> (2S,4S)-4-Hydroxy-2,3,4,5-tetrahydrodipicolinate. L-Aspartate 4-semialdehyde + Pyruvate <=> (2S,4S)-4-Hydroxy-2,3,4,5-tetrahydrodipicolinate + H2O (R10147, EC 4.3.3.7). Catalysed by 4-hydroxy-tetrahydrodipicolinate synthase: dapA (SSA_1193).
4. (2S,4S)-4-Hydroxy-2,3,4,5-tetrahydrodipicolinate <=> 2,3,4,5-Tetrahydrodipicolinate. 2,3,4,5-Tetrahydrodipicolinate + NAD+ + H2O <=> (2S,4S)-4-Hydroxy-2,3,4,5-tetrahydrodipicolinate + NADH + H+ (R04198, EC 1.17.1.8). Catalysed by 4-hydroxy-tetrahydrodipicolinate reductase: dapB (SSA_1085). Alternatively: 2,3,4,5-Tetrahydrodipicolinate + NADP+ + H2O <=> (2S,4S)-4-Hydroxy-2,3,4,5-tetrahydrodipicolinate + NADPH + H+ (R04199, EC 1.17.1.8). Catalysed by 4-hydroxy-tetrahydrodipicolinate reductase: dapB.
5. 2,3,4,5-Tetrahydrodipicolinate <=> N-Succinyl-2-L-amino-6-oxoheptanedioate. Succinyl-CoA + 2,3,4,5-Tetrahydrodipicolinate + H2O <=> CoA + N-Succinyl-2-L-amino-6-oxoheptanedioate (R04365, EC 2.3.1.117). Catalysed by 2,3,4,5-tetrahydropyridine-2,6-dicarboxylate N-succinyltransferase: dapD (SSA_2174).
6. N-Succinyl-2-L-amino-6-oxoheptanedioate <=> N-Succinyl-LL-2,6-diaminoheptanedioate. N-Succinyl-LL-2,6-diaminoheptanedioate + 2-Oxoglutarate <=> N-Succinyl-2-L-amino-6-oxoheptanedioate + L-Glutamate (R04475, EC 2.6.1.17). Catalysed by acetylornithine/N-succinyldiaminopimelate aminotransferase: SSA_0760.
7. N-Succinyl-LL-2,6-diaminoheptanedioate <=> LL-2,6-Diaminoheptanedioate. N-Succinyl-LL-2,6-diaminoheptanedioate + H2O <=> Succinate + LL-2,6-Diaminoheptanedioate (R02734, EC 3.5.1.18). Catalysed by succinyl-diaminopimelate desuccinylase: dapE (SSA_0589).
8. LL-2,6-Diaminoheptanedioate <=> meso-2,6-Diaminoheptanedioate. Reaction R02735. No gene is listed for this step.
9. meso-2,6-Diaminoheptanedioate <=> L-Lysine. meso-2,6-Diaminoheptanedioate <=> L-Lysine + CO2 (R00451, EC 4.1.1.20). Catalysed by diaminopimelate decarboxylase: lysA (SSA_1787).

Lysine biosynthesis, acetyl-DAP pathway, aspartate => lysine (module M00525, partly present):
1. L-Aspartate <=> 4-Phospho-L-aspartate. Reaction R00480 (lysC), as in step 1 of module M00017.
2. 4-Phospho-L-aspartate <=> L-Aspartate 4-semialdehyde. Reaction R02291 (asd), as in step 2 of module M00017.
3. L-Aspartate 4-semialdehyde <=> (2S,4S)-4-Hydroxy-2,3,4,5-tetrahydrodipicolinate. Reaction R10147 (dapA), as in step 3 of module M00016.
4. (2S,4S)-4-Hydroxy-2,3,4,5-tetrahydrodipicolinate <=> 2,3,4,5-Tetrahydrodipicolinate. Reaction R04198 (dapB), as in step 4 of module M00016. Alternatively: Reaction R04199 (dapB), as in step 4 of module M00016.
5. 2,3,4,5-Tetrahydrodipicolinate <=> N-Acetyl-L-2-amino-6-oxopimelate. Reaction R04364. No gene is listed for this step.
6. N-Acetyl-L-2-amino-6-oxopimelate <=> N6-Acetyl-LL-2,6-diaminoheptanedioate. N6-Acetyl-LL-2,6-diaminoheptanedioate + 2-Oxoglutarate <=> N-Acetyl-L-2-amino-6-oxopimelate + L-Glutamate (R04467, EC 2.6.1.-). Catalysed by aminotransferase: aspC (SSA_0023).
7. N6-Acetyl-LL-2,6-diaminoheptanedioate <=> LL-2,6-Diaminoheptanedioate. N6-Acetyl-LL-2,6-diaminoheptanedioate + H2O <=> Acetate + LL-2,6-Diaminoheptanedioate (R02733, EC 3.5.1.47). Catalysed by N-acetyldiaminopimelate deacetylase: hipO (SSA_2173).
8. LL-2,6-Diaminoheptanedioate <=> meso-2,6-Diaminoheptanedioate. Reaction R02735. No gene is listed for this step.
9. meso-2,6-Diaminoheptanedioate <=> L-Lysine. Reaction R00451 (lysA), as in step 9 of module M00016.

De novo pyrimidine biosynthesis, glutamine (+ PRPP) => UMP (module M00051, partly present):
1. L-Glutamine <=> Carbamoyl phosphate. 2 ATP + L-Glutamine + HCO3- + H2O <=> 2 ADP + Orthophosphate + L-Glutamate + Carbamoyl phosphate (R00575, EC 6.3.5.5). Catalysed by carbamoyl-phosphate synthase large subunit: carB (SSA_1341); carbamoyl-phosphate synthase small subunit: carA (SSA_1342).
2. Carbamoyl phosphate <=> N-Carbamoyl-L-aspartate. Carbamoyl phosphate + L-Aspartate <=> Orthophosphate + N-Carbamoyl-L-aspartate (R01397, EC 2.1.3.2). Catalysed by aspartate carbamoyltransferase catalytic subunit: pyrB (SSA_1343).
3. N-Carbamoyl-L-aspartate <=> (S)-Dihydroorotate. (S)-Dihydroorotate + H2O <=> N-Carbamoyl-L-aspartate (R01993, EC 3.5.2.3). Catalysed by dihydroorotase: pyrC (SSA_1235).
4. (S)-Dihydroorotate <=> Orotate. (S)-Dihydroorotate + Fumarate <=> Orotate + Succinate (R01867, EC 1.3.98.1). Catalysed by dihydroorotate dehydrogenase (fumarate): pyrDA (SSA_0373). Alternatively: (S)-Dihydroorotate + NAD+ <=> Orotate + H+ + NADH (R01869, EC 1.3.1.14). Catalysed by dihydroorotate dehydrogenase electron transfer subunit: pyrK (SSA_1243); dihydroorotate dehydrogenase (NAD+) catalytic subunit: pyrD (SSA_1242).
5. Orotate + 5-Phospho-alpha-D-ribose 1-diphosphate <=> Orotidine 5'-phosphate. Orotidine 5'-phosphate + Diphosphate <=> Orotate + 5-Phospho-alpha-D-ribose 1-diphosphate (R01870, EC 2.4.2.10). Catalysed by orotate phosphoribosyltransferase: pyrE (SSA_1240).
6. Orotidine 5'-phosphate <=> UMP. Orotidine 5'-phosphate <=> UMP + CO2 (R00965, EC 4.1.1.23). Catalysed by orotidine-5'-phosphate decarboxylase: pyrF (SSA_1241).

Heme biosynthesis, plants and bacteria, glutamate => heme (module M00121, partly present):
1. L-Glutamate <=> L-Glutamyl-tRNA(Glu). tRNA(Glu) + L-Glutamate + ATP <=> L-Glutamyl-tRNA(Glu) + Diphosphate + AMP (R05578, EC 6.1.1.24). Catalysed by nondiscriminating glutamyl-tRNA synthetase: gltX (SSA_2144).
2. L-Glutamyl-tRNA(Glu) <=> (S)-4-Amino-5-oxopentanoate. L-Glutamyl-tRNA(Glu) + NADPH + H+ <=> (S)-4-Amino-5-oxopentanoate + tRNA(Glu) + NADP+ (R04109, EC 1.2.1.70). Catalysed by glutamyl-tRNA reductase: SSA_0484.
3. (S)-4-Amino-5-oxopentanoate <=> 5-Aminolevulinate. 5-Aminolevulinate <=> (S)-4-Amino-5-oxopentanoate (R02272, EC 5.4.3.8). Catalysed by glutamate-1-semialdehyde 2,1-aminomutase: SSA_0488.
